One subsystem of fumarateanerobicNO3 (SBRG/MetPath), a genome-scale metabolic model of Escherichia coli str. K-12 substr. MG1655: 9 reactions and 10 genes.

1. Glycolaldehyde dehydrogenase, EC 1.2.1.21
   Glycolaldehyde + H2O + NAD+ -> Glycolate + 2 H+ + NADH  (cytosol)
   Genes: aldA [b1415]

2. Aminomethyltransferase, EC 2.1.2.10
   5-Formyltetrahydrofolate + H+ -> H2O + 5,10-Methenyltetrahydrofolate  (cytosol)
   Genes: fau [b2912]

3. Methenyltetrahydrofolate cyclohydrolase, EC 1.5.1.15, 3.5.4.9
   H2O + 5,10-Methenyltetrahydrofolate <-> 10-Formyltetrahydrofolate + H+  (cytosol)
   Genes: folD [b0529]

4. Formyltetrahydrofolate deformylase, EC 3.5.1.10
   10-Formyltetrahydrofolate + H2O -> Formate + H+ + 5,6,7,8-Tetrahydrofolate  (cytosol)
   Genes: purU [b1232]

5. Formate-tetrahydrofolate ligase, EC 6.3.4.3
   ATP + Formate + 5,6,7,8-Tetrahydrofolate -> 10-Formyltetrahydrofolate + ADP + Phosphate  (cytosol)

6. Glycine Cleavage System, EC 1.4.4.2, 1.8.1.4, 2.1.2.10
   Glycine + NAD+ + 5,6,7,8-Tetrahydrofolate -> CO2 + 5,10-Methylenetetrahydrofolate + NADH + Ammonium  (cytosol)
   Genes: gcvH [b2904] and gcvP [b2903] and gcvT [b2905] and lpd [b0116]

7. Methylenetetrahydrofolate dehydrogenase (NADP), EC 1.5.1.5
   5,10-Methylenetetrahydrofolate + NADP+ <-> 5,10-Methenyltetrahydrofolate + NADPH  (cytosol)
   Genes: folD [b0529]

8. Tetrahydrofolate aminomethyltransferase, EC 2.1.2.10
   H2O + 5,10-Methenyltetrahydrofolate -> 5-Formyltetrahydrofolate + H+  (cytosol)
   Genes: glyA [b2551]

9. 5,10-methylenetetrahydrofolate reductase (NADH), EC 1.5.1.20
   2 H+ + 5,10-Methylenetetrahydrofolate + NADH -> 5-Methyltetrahydrofolate + NAD+  (cytosol)
   Genes: metF [b3941]

Genes: fau, purU, aldA, gcvH, gcvP, gcvT, lpd, folD, metF, glyA

Subsystem: Folate Metabolism